FNEB6-bin-2_model_KBase_model (celawson87/reverseEcology): genome-scale metabolic model of an organism or community that the file does not name
File FNEB6-bin-2.xml in the GitHub repository celawson87/reverseEcology.

The model has 1043 reactions, 1232 metabolites and 583 genes. Metabolites by compartment: cytosol_0 1102, extracellular_0 130.
The model file names no subsystems; reactions are grouped by the subsystem or pathway that their identifiers have in BiGG, VMH, KEGG or MetaCyc, so a group may be only a fragment of its pathway.

Subsystems (reactions, genes):
- Reactions with no subsystem: 307, 234
- Transport: 77, 87
- Exchange and demand reactions: 66, 0
- Purine metabolism: 43, 35
- Pyrimidine metabolism: 30, 31
- Fatty acid biosynthesis: 26, 15
- Arginine and proline metabolism: 22, 20
- Glycine, serine and threonine metabolism: 21, 28
- Glycolysis / Gluconeogenesis: 19, 27
- Fatty acid elongation: 18, 3
- Phenylalanine, tyrosine and tryptophan biosynthesis: 17, 16
- Histidine metabolism: 14, 17
- Alanine, aspartate and glutamate metabolism: 14, 15
- Nicotinate and nicotinamide metabolism: 12, 11
- Cysteine and methionine metabolism: 12, 14
- Pentose phosphate pathway: 12, 15
- Folate biosynthesis: 11, 7
- Pantothenate and CoA biosynthesis: 11, 12
- Terpenoid backbone biosynthesis: 11, 8
- Fructose and mannose metabolism: 11, 12
- Valine, leucine and isoleucine degradation: 11, 6
- Citrate cycle (TCA cycle): 10, 9
- Valine, leucine and isoleucine biosynthesis: 10, 7
- Tryptophan metabolism: 9, 6
- Vitamin B6 metabolism: 9, 7
- Amino sugar and nucleotide sugar metabolism: 9, 10
- Galactose metabolism: 9, 6
- One carbon pool by folate: 8, 6
- Peptidoglycan biosynthesis: 7, 6
- Propanoate metabolism: 7, 4
- Naphthalene degradation: 7, 5
- Pyruvate metabolism: 7, 10
- beta-Alanine metabolism: 6, 10
- Primary bile acid biosynthesis: 6, 2
- Glycerophospholipid metabolism: 6, 4
- Inositol phosphate metabolism: 6, 7
- Anthocyanin biosynthesis: 6, 2
- Glyoxylate and dicarboxylate metabolism: 6, 7
- Ubiquinone and other terpenoid-quinone biosynthesis: 6, 7
- Starch and sucrose metabolism: 5, 7
- Streptomycin biosynthesis: 5, 7
- Pentose and glucuronate interconversions: 5, 6
- Carotenoid biosynthesis: 5, 2
- Lysine biosynthesis: 5, 4
- Fatty Acid Degradation: 5, 7
- Porphyrin and chlorophyll metabolism: 5, 5
- Methane metabolism: 4, 5
- Geraniol degradation: 4, 2
- D-Glutamine and D-glutamate metabolism: 4, 5
- Lysine degradation: 4, 4
- Glycerolipid metabolism: 4, 10
- Sphingolipid metabolism: 3, 2
- alpha-Linolenic acid metabolism: 3, 1
- Chloroalkane and chloroalkene degradation: 3, 5
- Drug metabolism - cytochrome P450: 3, 4
- Phenylalanine metabolism: 3, 4
- Tyrosine metabolism: 3, 6
- Flavone and flavonol biosynthesis: 2, 2
- Limonene and pinene degradation: 2, 1
- Ascorbate and aldarate metabolism: 2, 2
- Riboflavin metabolism: 2, 1
- Carbon fixation in photosynthetic organisms: 2, 3
- Ether lipid metabolism: 2, 1
- D-Arginine and D-ornithine metabolism: 2, 1
- Polycyclic aromatic hydrocarbon degradation: 2, 1
- Butanoate metabolism: 2, 2
- sophoraflavanone G biosynthesis: 2, 2
- Glutathione metabolism: 2, 8
- Steroid biosynthesis: 2, 2
- aerobic respiration I (cytochrome c): 2, 5
- Zeatin biosynthesis: 2, 1
- long-chain fatty acid activation: 2, 1
- Drug metabolism - other enzymes: 2, 3
- Biosynthesis of siderophore group nonribosomal peptides: 1, 1
- superpathway of purines degradation in plants: 1, 1
- homospermidine biosynthesis: 1, 1
- (aminomethyl)phosphonate degradation: 1, 1
- Tropane, piperidine and pyridine alkaloid biosynthesis: 1, 1
- citrate lyase activation: 1, 2
- catechol degradation to beta-ketoadipate: 1, 1
- Clavulanic acid biosynthesis: 1, 1
- succinoglycan biosynthesis: 1, 1
- Indole alkaloid biosynthesis: 1, 1
- Taurine and hypotaurine metabolism: 1, 2
- superpathway of chorismate metabolism: 1, 1
- Nitrogen metabolism: 1, 1
- glycerol degradation V: 1, 2
- heterolactic fermentation: 1, 1
- superpathway of phospholipid biosynthesis II (plants): 1, 1
- ATP biosynthesis: 1, 7
- D-Alanine metabolism: 1, 2
- Caprolactam degradation: 1, 1
- Lipopolysaccharide biosynthesis: 1, 1
- lactose degradation II: 1, 1
- acetoin degradation: 1, 5
- Toluene degradation: 1, 1
- Cyanoamino acid metabolism: 1, 1
- ophiobolin F biosynthesis: 1, 1
- enterobacterial common antigen biosynthesis: 1, 1
- Metabolism of xenobiotics by cytochrome P450: 1, 4
- Retinol metabolism: 1, 4
- L-lysine biosynthesis V: 1, 1
- Sesquiterpenoid and triterpenoid biosynthesis: 1, 1
- Thiamine metabolism: 1, 1
- Carbon fixation pathways in prokaryotes: 1, 2
- Atrazine degradation: 1, 1
- superpathway of cytosolic glycolysis (plants), pyruvate dehydrogenase and TCA cycle: 1, 1
- superpathway of histidine, purine, and pyrimidine biosynthesis: 1, 2
- sedoheptulose bisphosphate bypass: 1, 1
- Glycosphingolipid biosynthesis - ganglio series: 1, 1
- pentose phosphate pathway (oxidative branch) I: 1, 1
- 2'-deoxymugineic acid phytosiderophore biosynthesis: 1, 1

Biomass reaction GramPositiveBiomass auto biomass: 0.00793966 Putrescine + 0.00793966 Sulfate + 0.261005 L-Glutamine + 0.0424026 GTP + 0.00793966 Ca2+ + 0.00180606 Stearoyllipoteichoic acid (n=24), linked, N-acetyl-D-glucosamine + 0.00180606 Isoheptadecanoyllipoteichoic acid (n=24), linked, D-alanine substituted + 0.323695 L-Lysine + 0.056954 L-Cysteine + 0.00793966 Cu2+ + 0.00793966 Menaquinone 8 + RNA transcription + 0.267561 L-Alanine + 0.00793966 Heme + 0.00180606 Anteisoheptadecanoyllipoteichoic acid (n=24), linked, N-acetyl-D-glucosamine + 0.00793966 K+ + Protein biosynthesis + 0.00793966 ACP + 0.0134367 dCTP + 0.00793966 5-Methyltetrahydrofolate + 0.00180606 glycerol teichoic acid (n=45), linked, D-ala substituted + 0.00180606 Anteisoheptadecanoyllipoteichoic acid (n=24), linked, D-alanine substituted + 0.186842 L-Threonine + 0.00180606 Isoheptadecanoyllipoteichoic acid (n=24), linked, N-acetyl-D-glucosamine + 0.113498 L-Methionine + 0.00793966 Cl- + 0.307716 L-Valine + 0.0134367 dGTP + 0.00793966 FAD + DNA replication + 0.00793966 Ubiquinone-8 + 0.409331 Glycine + 0.00793966 Co2+ + 0.11104 L-Tyrosine + 0.00793966 2-Demethylmenaquinone 8 + 0.00793966 10-Formyltetrahydrofolate + 0.00180606 glycerol teichoic acid (n=45), linked, glucose substituted + 0.00793966 Siroheme + 0.0282247 UTP + 0.00180606 Isoheptadecanoyllipoteichoic acid (n=24), linked, unsubstituted + 0.00793966 S-Adenosyl-L-methionine + 0.00793966 Calomide + 41.2914 ATP + 0.00858713 phosphatidylethanolamine dioctadecanoyl + 0.00180606 Bactoprenyl diphosphate + 0.00793966 TPP + 0.00180606 Stearoyllipoteichoic acid (n=24), linked, D-alanine substituted + 0.270429 L-Isoleucine + 41.257 H+ + 0.00793966 NADP + 0.00858713 Isoheptadecanoylcardiolipin (B. subtilis) + 0.00793966 Zn2+ + 0.00793966 Mg + 0.00858713 Dianteisoheptadecanoylphosphatidylglycerol + 0.0544956 L-Tryptophan + 0.00180606 Anteisoheptadecanoyllipoteichoic acid (n=24), linked, glucose substituted + 0.00180606 glycerol teichoic acid (n=45), linked, unsubstituted + 0.00793966 Tetrahydrofolate + 0.00858713 Phosphatidylglycerol dioctadecanoyl + 0.00858713 Anteisoheptadecanoylcardiolipin (B. subtilis) + 0.00180606 Isoheptadecanoyllipoteichoic acid (n=24), linked, glucose substituted + 0.00793966 NAD + 0.216753 L-Serine + 0.0819482 L-Histidine + 0.00180606 Stearoyllipoteichoic acid (n=24), linked, glucose substituted + 0.00793966 Fe2+ + 0.00180606 tcam + 0.00793966 CoA + 0.00858713 Diisoheptadecanoylphosphatidylglycerol + 0.0134367 TTP + 0.148326 L-Asparagine + 0.00793966 fe3 + 0.00793966 Spermidine + 0.00180606 Peptidoglycan polymer (n subunits) + 0.00858713 Dianteisoheptadecanoylphosphatidylethanolamine + 0.261005 L-Glutamate + 0.148326 L-Aspartate + 0.0134367 dATP + 0.00793966 Pyridoxal phosphate + 0.00858713 Stearoylcardiolipin (B. subtilis) + 0.161028 L-Proline + 0.00180606 Stearoyllipoteichoic acid (n=24), linked, unsubstituted + 0.176189 L-Phenylalanine + 0.00793966 Mn2+ + 0.193398 L-Arginine + 0.34746 L-Leucine + 0.0261242 CTP + 0.00858713 Diisoheptadecanoylphosphatidylethanolamine + 0.00793966 GSH + 0.00180606 Anteisoheptadecanoyllipoteichoic acid (n=24), linked, unsubstituted + 0.00793966 Riboflavin => 41.2491 Phosphate + 0.184893 PPi + 0.00793966 Dimethylbenzimidazole + 41.257 ADP + 0.00793966 apo-ACP + 0.00722423 Peptidoglycan polymer (n-1 subunits) + 0.00793966 Cobinamide + Biomass + 45.354 H2O